Transport, extracellular in an organism or community that the file does not name
Subsystem of SRR9222396.asm1 (Gibbons-Lab/2021_microbiome_course_data), a genome-scale metabolic model of an organism or community that the file does not name. It holds 37 reactions and 30 genes.
The model file names no subsystems; reactions are grouped by the subsystem or pathway that their identifiers have in BiGG, VMH, KEGG or MetaCyc, so a group may be only a fragment of its pathway.

1. L arabinitol transport via passive diffusion
   L Arabinitol [extracellular space] <=> L Arabinitol [cytosol]

2. Acetaldehyde reversible transport
   Acetaldehyde [extracellular space] <=> Acetaldehyde [cytosol]
   Genes: none (spontaneous)

3. Transport of N-Acetyl-L-Glutamate, Diffusion
   N-Acetyl-L-glutamate [cytosol] <=> N-Acetyl-L-glutamate [extracellular space]

4. N-acetyl-D-mannosamine transport via PTS
   N-Acetyl-D-mannosamine [extracellular space] + Phosphoenolpyruvate [cytosol] => N-Acetyl-D-mannosamine 6-phosphate [cytosol] + Pyruvate [cytosol]
   Genes: k141_155_55 and k141_162_33

5. N-acetylneuraminate proton symport
   N-Acetylneuraminate [extracellular space] + H+ [extracellular space] => N-Acetylneuraminate [cytosol] + H+ [cytosol]
   Genes: k141_157_3

6. Alanine-Sodium symporter
   L-Alanine [extracellular space] + Sodium [extracellular space] => L-Alanine [cytosol] + Sodium [cytosol]
   Genes: k141_217_11

7. L-asparagine transport in via sodium symport
   L-Asparagine [extracellular space] + Sodium [extracellular space] => L-Asparagine [cytosol] + Sodium [cytosol]
   Genes: k141_217_11

8. Biotin uptake
   Biotin [extracellular space] + H+ [extracellular space] => Biotin [cytosol] + H+ [cytosol]
   Genes: k141_238_26

9. Benzoate transport (diffusion)
   Benzoate [extracellular space] <=> Benzoate [cytosol]
   Genes: none (spontaneous)

10. CAATPS
   ATP [cytosol] + 2 Calcium [cytosol] + H2O [cytosol] => ADP [cytosol] + 2 Calcium [extracellular space] + H+ [extracellular space] + Phosphate [cytosol]
   Genes: k141_155_4

11. CO2 transporter via diffusion
   CO2 [extracellular space] <=> CO2 [cytosol]
   Genes: none (spontaneous)

12. Deoxyribose transport via ABC system
   ATP [cytosol] + Deoxyribose [extracellular space] + H2O [cytosol] => ADP [cytosol] + Deoxyribose [cytosol] + H+ [cytosol] + Phosphate [cytosol]
   Genes: k141_30_8 and k141_30_9

13. Ethanolamine transport via diffusion  extracellular
   Ethanolamine [extracellular space] <=> Ethanolamine [cytosol]

14. Iron  II  transport
   Fe2+ [extracellular space] => Fe2+ [cytosol]
   Genes: k141_219_5 or k141_219_6 or k141_219_7 or k141_238_22 or k141_246_146 or k141_246_147 or k141_246_148 or k141_246_237 or k141_41_2

15. Glycolate transport via diffusion
   Glycolate [extracellular space] <=> Glycolate [cytosol]

16. Glycine transport via sodium symport
   Glycine [extracellular space] + Sodium [extracellular space] => Glycine [cytosol] + Sodium [cytosol]
   Genes: k141_217_11

17. Guanine transport
   Guanine [extracellular space] <=> Guanine [cytosol]
   Genes: k141_68_2

18. Guanine reversible transport via proton symport
   Guanine [extracellular space] + H+ [extracellular space] => Guanine [cytosol] + H+ [cytosol]
   Genes: k141_81_45

19. H2O transport via diffusion
   H2O [extracellular space] <=> H2O [cytosol]
   Genes: none (spontaneous)

20. Hypoxanthine reversible transport via proton symport
   H+ [extracellular space] + Hypoxanthine [extracellular space] => H+ [cytosol] + Hypoxanthine [cytosol]
   Genes: k141_81_45

21. Potassium reversible transport  via proton symport
   H+ [extracellular space] + Potassium [extracellular space] => H+ [cytosol] + Potassium [cytosol]
   Genes: k141_174_42 or k141_176_52

22. Maltotetraose transport via ABC system, EC 3.6.3
   ATP [cytosol] + H2O [cytosol] + Maltotetraose [extracellular space] => ADP [cytosol] + H+ [cytosol] + Maltotetraose [cytosol] + Phosphate [cytosol]
   Genes: k141_232_42 and k141_238_17 and k141_42_54

23. Maltose transport in via proton symport
   H+ [extracellular space] + Maltose [extracellular space] => H+ [cytosol] + Maltose [cytosol]
   Genes: k141_157_3

24. D mannose transport in via proton symport
   H+ [extracellular space] + D-Mannose [extracellular space] => H+ [cytosol] + D-Mannose [cytosol]
   Genes: k141_157_3

25. Sodium proton antiporter  HNA is 11
   H+ [extracellular space] + Sodium [cytosol] => H+ [cytosol] + Sodium [extracellular space]
   Genes: k141_170_23 or k141_75_10

26. Ammonia reversible transport
   Ammonium [extracellular space] <=> Ammonium [cytosol]
   Genes: k141_204_4

27. NMN permease
   NMN [extracellular space] => NMN [cytosol]

28. NO transport (diffusion)
   Nitric oxide [extracellular space] <=> Nitric oxide [cytosol]

29. Octadecenoate  n C181  transport in via uniport
   Octadecenoate (n-C18:1) [extracellular space] <=> Octadecenoate (n-C18:1) [cytosol]

30. Phenylacetaldehyde transport  extracellular
   Phenylacetaldehyde [cytosol] <=> Phenylacetaldehyde [extracellular space]

31. Heme transport
   Protoheme [extracellular space] <=> Protoheme [cytosol]

32. Phosphate reversible transport via symport
   H+ [extracellular space] + Phosphate [extracellular space] => H+ [cytosol] + Phosphate [cytosol]
   Genes: k141_165_15

33. Spermidine transport in via proton antiport
   H+ [extracellular space] + Spermidine [cytosol] => H+ [cytosol] + Spermidine [extracellular space]

34. Sucrose transport in via proton symport
   H+ [extracellular space] + Sucrose [extracellular space] => H+ [cytosol] + Sucrose [cytosol]
   Genes: k141_157_3

35. Thymine reversible transport via facilated diffusion
   Thymine [extracellular space] <=> Thymine [cytosol]
   Genes: k141_68_2

36. Uracil transport via facilated diffusion
   Uracil [extracellular space] <=> Uracil [cytosol]
   Genes: k141_138_12 or k141_68_2

37. D xylose reversible transport
   D-Xylose [extracellular space] <=> D-Xylose [cytosol]
   Genes: k141_243_11

Genes: k141_155_55, k141_162_33, k141_157_3, k141_217_11, k141_238_26, k141_155_4, k141_30_8, k141_30_9, k141_219_5, k141_219_6, k141_219_7, k141_238_22, k141_246_146, k141_246_147, k141_246_148, k141_246_237, k141_41_2, k141_68_2, k141_81_45, k141_174_42, k141_176_52, k141_232_42, k141_238_17, k141_42_54, k141_170_23, k141_75_10, k141_204_4, k141_165_15, k141_138_12, k141_243_11